Folate biosynthesis in Ruminococcus champanellensis 18P13 = JCM 17042
Subsystem of 213810.4 (emmamglass/ProbioticsAndWomensHealth), a genome-scale metabolic model of Ruminococcus champanellensis 18P13 = JCM 17042. It holds 11 reactions and 8 genes.
The model file names no subsystems; reactions are grouped by the subsystem or pathway that their identifiers have in BiGG, VMH, KEGG or MetaCyc, so a group may be only a fragment of its pathway.
The model names genes by KEGG entries, such as rha:RHA1_ro06665. These are probably homologs, not this organism's own genes.

- L-Glutamine + Chorismate <-> ADC + L-Glutamate in the cytosol. Aminodeoxychorismate Synthase (EC 2.6.1.85), encoded by rha:RHA1_ro06665.
- Dihydropteroate + ATP + L-Glutamate -> ADP + Phosphate + H+ + Dihydrofolate in the cytosol. 7,8-dihydrofolate synthetase (EC 6.3.2.12, 6.3.2.17), encoded by rch:RUM_01140 or rch:RUM_15190.
- H2O + GTP -> Formamidopyrimidine nucleoside triphosphate + H+ in the cytosol. Gtp 8,9-Hydrolase (EC 3.5.4.16), encoded by rch:RUM_01150 or rch:RUM_15150.
- H2O + Formamidopyrimidine nucleoside triphosphate <-> 2,5-Diaminopyrimidine nucleoside triphosphate + Formate + H+ in the cytosol. Formamidopyrimidine Nucleoside Triphosphate Amidohydrolase (EC 3.5.4.16), encoded by rch:RUM_01150 or rch:RUM_15150.
- 2,5-Diaminopyrimidine nucleoside triphosphate <-> 2,5-Diamino-6-(5'-triphosphoryl-3',4'-trihydroxy-2'-oxopentyl)- amino-4-oxopyrimidine in the cytosol. 2,5-Diaminopyrimidine Nucleoside Triphosphate Mutase (EC 3.5.4.16), encoded by rch:RUM_01150 or rch:RUM_15150.
- 2,5-Diamino-6-(5'-triphosphoryl-3',4'-trihydroxy-2'-oxopentyl)- amino-4-oxopyrimidine -> 7,8-Dihydroneopterin 3'-triphosphate + H2O in the cytosol. 2-Amino-4-Hydroxy-6-(Erythro-1,2,3-Trihydroxypropyl) Dihydropteridine Triphosphate Hydrolase (EC 3.5.4.16), encoded by rch:RUM_01150 or rch:RUM_15150.
- Dihydroneopterin <-> Glycolaldehyde + 6-hydroxymethyl dihydropterin in the cytosol. Dihydroneopterin Aldolase (EC 4.1.2.25), encoded by rch:RUM_01180.
- 6-hydroxymethyl dihydropterin + ATP <-> 2-Amino-4-hydroxy-6-hydroxymethyl-7-8-dihydropteridinediphosphate + AMP + 2 H+ in the cytosol. 2-amino-4-hydroxy-6-hydroxymethyldihydropteridine diphosphokinase (EC 2.7.6.3), encoded by rch:RUM_01180.
- ABEE + 2-Amino-4-hydroxy-6-hydroxymethyl-7-8-dihydropteridinediphosphate -> PPi + Dihydropteroate in the cytosol. (2-amino-4-hydroxy-7,8-dihydropteridin-6-yl)methyl-diphosphate:4-aminobenzoate 2-amino-4-hydroxydihydropteridine-6-methenyltransferase (EC 2.5.1.15), encoded by rch:RUM_01170.
- ABEE + 6-hydroxymethyl dihydropterin <-> H2O + Dihydropteroate in the cytosol. 2-Amino-4-hydroxy-6-hydroxymethyl-7,8-dihydropteridine:4- (EC 2.5.1.15), encoded by rch:RUM_01170.
- H2O + GTP -> 8-amino-2,12,12-trihydroxy-4,4a,5a,6,9,10,11,11a,12,12a-decahydro-[1,3,2]dioxaphosphinino[4',5':5,6]pyrano[3,2-g]pteridine 2-oxide + PPi + H+ in the cytosol. Molybdenum Cofactor Biosynthesis Protein 1 (EC 4.1.99.18), encoded by mpy:Mpsy_0101.